Beta-alanine metabolism in Acinetobacter baumannii TCDC AB0715
Subsystem of AGORA2 Acinetobacter baumannii TCDC AB0715, a genome-scale metabolic model of Acinetobacter baumannii TCDC AB0715, version 2.01. It holds 5 reactions and 12 genes.

1. Aminobutyraldehyde Dehydrogenase, EC 1.2.1.-, 1.2.1.19, 1.2.1.3
   4-Aminobutanal + H2O + NAD+ -> 4-Aminobutanoate + 2 H+ + NADH  (cytosol)
   Genes: (Acinetobacter_baumannii_TCDC_AB0715__.RAST.CDS.1091 or Acinetobacter_baumannii_TCDC_AB0715__.RAST.CDS.2992 or Acinetobacter_baumannii_TCDC_AB0715__.RAST.CDS.3039 or Acinetobacter_baumannii_TCDC_AB0715__.RAST.CDS.519 or Acinetobacter_baumannii_TCDC_AB0715__.RAST.CDS.2250 or Acinetobacter_baumannii_TCDC_AB0715__.RAST.CDS.251 or Acinetobacter_baumannii_TCDC_AB0715__.RAST.CDS.1607 or Acinetobacter_baumannii_TCDC_AB0715__.RAST.CDS.267 or Acinetobacter_baumannii_TCDC_AB0715__.RAST.CDS.2616) or Acinetobacter_baumannii_TCDC_AB0715__.RAST.CDS.1356

2. 4-Aminobutyraldehyde:nad[c]+ oxidoreductase, EC 1.2.1.3
   4-Aminobutanal + H2O + NADP+ <-> 4-Aminobutanoate + 2 H+ + NADPH  (cytosol)
   Genes: Acinetobacter_baumannii_TCDC_AB0715__.RAST.CDS.2250 or Acinetobacter_baumannii_TCDC_AB0715__.RAST.CDS.251 or Acinetobacter_baumannii_TCDC_AB0715__.RAST.CDS.267 or Acinetobacter_baumannii_TCDC_AB0715__.RAST.CDS.2616 or Acinetobacter_baumannii_TCDC_AB0715__.RAST.CDS.1607 or Acinetobacter_baumannii_TCDC_AB0715__.RAST.CDS.3039 or Acinetobacter_baumannii_TCDC_AB0715__.RAST.CDS.519 or Acinetobacter_baumannii_TCDC_AB0715__.RAST.CDS.1091 or Acinetobacter_baumannii_TCDC_AB0715__.RAST.CDS.2992

3. Aspartate 1-Decarboxylase, EC 4.1.1.11, 4.1.1.15
   L-aspartate + H+ -> beta-alanine + CO2  (cytosol)
   Genes: 980514.3.830.peg

4. B-alanine-pyruvate aminotransferase, EC 2.6.1.18
   beta-alanine + Pyruvate <-> L-alanine + 3-oxopropanoate  (cytosol)
   Genes: Acinetobacter_baumannii_TCDC_AB0715__.RAST.CDS.2755

5. Beta-Aminopropion Aldehyde:NAD+ Oxidoreductase
   beta-Aminopropion aldehyde + H2O + NAD+ -> beta-alanine + 2 H+ + NADH  (cytosol)
   Genes: Acinetobacter_baumannii_TCDC_AB0715__.RAST.CDS.2992 or Acinetobacter_baumannii_TCDC_AB0715__.RAST.CDS.1091 or Acinetobacter_baumannii_TCDC_AB0715__.RAST.CDS.519 or Acinetobacter_baumannii_TCDC_AB0715__.RAST.CDS.3039 or Acinetobacter_baumannii_TCDC_AB0715__.RAST.CDS.1607 or Acinetobacter_baumannii_TCDC_AB0715__.RAST.CDS.2616 or Acinetobacter_baumannii_TCDC_AB0715__.RAST.CDS.267 or Acinetobacter_baumannii_TCDC_AB0715__.RAST.CDS.251 or Acinetobacter_baumannii_TCDC_AB0715__.RAST.CDS.2250